One subsystem of EMBL GEMs Streptococcus sobrinus DSM 20742 ATCC 33478, a genome-scale metabolic model of Streptococcus sobrinus DSM 20742 ATCC 33478: 29 reactions and 12 genes.
The model file names no subsystems; reactions are grouped by the subsystem or pathway that their identifiers have in BiGG, VMH, KEGG or MetaCyc, so a group may be only a fragment of its pathway.

1. Acetaldehyde reversible transport
   Acetaldehyde [extracellular space] <=> Acetaldehyde [cytosol]
   Genes: none (spontaneous)

2. Alanine-Sodium symporter
   L-Alanine [extracellular space] + Sodium [extracellular space] => L-Alanine [cytosol] + Sodium [cytosol]
   Genes: DK181_RS06505 [WP_002961979_1]

3. L arganine reversible transport via proton symport
   L-Arginine [extracellular space] + H+ [extracellular space] => L-Arginine [cytosol] + H+ [cytosol]
   Genes: DK181_RS00075 [WP_002959961_1]

4. Butyrate transport via proton symport, reversible
   Butyrate (n-C4:0) [extracellular space] + H+ [extracellular space] <=> Butyrate (n-C4:0) [cytosol] + H+ [cytosol]

5. Benzoate transport (diffusion)
   Benzoate [extracellular space] <=> Benzoate [cytosol]
   Genes: none (spontaneous)

6. Choline transport via proton symport
   Choline [extracellular space] + H+ [extracellular space] <=> Choline [cytosol] + H+ [cytosol]

7. CO2 transporter via diffusion
   CO2 [extracellular space] <=> CO2 [cytosol]
   Genes: none (spontaneous)

8. Carnitine/butyrobetaine antiporter
   Gamma-butyrobetaine [cytosol] + L-Carnitine [extracellular space] => L-Carnitine [cytosol] + Gamma-butyrobetaine [extracellular space]

9. M-diaminopimelic acid ABC transport
   ATP [cytosol] + H2O [cytosol] + Meso-2,6-Diaminoheptanedioate [extracellular space] => Meso-2,6-Diaminoheptanedioate [cytosol] + ADP [cytosol] + H+ [cytosol] + Phosphate [cytosol]

10. D lactate transport via proton symport
   H+ [extracellular space] + D-Lactate [extracellular space] <=> H+ [cytosol] + D-Lactate [cytosol]

11. Ethanolamine transport via diffusion  extracellular
   Ethanolamine [extracellular space] <=> Ethanolamine [cytosol]

12. Glycolate transport via proton symport, reversible
   Glycolate [extracellular space] + H+ [extracellular space] <=> Glycolate [cytosol] + H+ [cytosol]

13. Glycerol transport via channel
   Glycerol [cytosol] <=> Glycerol [extracellular space]
   Genes: gla [WP_002960592_1]

14. Glycine reversible transport via proton symport
   Glycine [extracellular space] + H+ [extracellular space] <=> Glycine [cytosol] + H+ [cytosol]
   Genes: DK181_RS01890 [WP_002959841_1]

15. Guanine reversible transport via proton symport
   Guanine [extracellular space] + H+ [extracellular space] => Guanine [cytosol] + H+ [cytosol]
   Genes: DK181_RS09400 [WP_002960044_1]

16. H2O transport via diffusion
   H2O [extracellular space] <=> H2O [cytosol]
   Genes: none (spontaneous)

17. H2St
   Hydrogen sulfide [extracellular space] <=> Hydrogen sulfide [cytosol]
   Genes: none (spontaneous)

18. Hypoxanthine reversible transport via proton symport
   H+ [extracellular space] + Hypoxanthine [extracellular space] => H+ [cytosol] + Hypoxanthine [cytosol]
   Genes: DK181_RS09400 [WP_002960044_1]

19. Potassium reversible transport  via proton symport
   H+ [extracellular space] + Potassium [extracellular space] => H+ [cytosol] + Potassium [cytosol]
   Genes: DK181_RS02830 [WP_002959080_1] or DK181_RS07845 [WP_002961001_1] or (DK181_RS02830 [WP_002959080_1] and DK181_RS02835 [WP_002959081_1])

20. Sodium proton antiporter  HNA is 11
   Sodium [cytosol] + H+ [extracellular space] => H+ [cytosol] + Sodium [extracellular space]
   Genes: DK181_RS04000 [WP_080566223_1]

21. Ammonia reversible transport
   Ammonium [extracellular space] <=> Ammonium [cytosol]
   Genes: DK181_RS02560 [WP_028798533_1] (can also be spontaneous)

22. O2 transport  diffusion
   O2 [extracellular space] <=> O2 [cytosol]
   Genes: none (spontaneous)

23. L-serine via sodium symport
   Sodium [extracellular space] + L-Serine [extracellular space] => Sodium [cytosol] + L-Serine [cytosol]
   Genes: sstT [WP_019768660_1]

24. Spermidine transport out via proton antiport
   Spermidine [cytosol] + H+ [extracellular space] => H+ [cytosol] + Spermidine [extracellular space]

25. L sorbose reversible transport
   L Sorbose [extracellular space] <=> L Sorbose [cytosol]

26. Succinate transport via proton symport
   H+ [extracellular space] + Succinate [extracellular space] <=> H+ [cytosol] + Succinate [cytosol]

27. Thiamine transport in via proton symport
   H+ [extracellular space] + Thiamin [extracellular space] => H+ [cytosol] + Thiamin [cytosol]

28. L-threonine  via sodium symport
   Sodium [extracellular space] + L-Threonine [extracellular space] => Sodium [cytosol] + L-Threonine [cytosol]
   Genes: sstT [WP_019768660_1]

29. Xanthine reversible transport
   Xanthine [extracellular space] <=> Xanthine [cytosol]
   Genes: DK181_RS05125 [WP_002959166_1]

Genes: DK181_RS06505, DK181_RS00075, gla, DK181_RS01890, DK181_RS09400, DK181_RS02830, DK181_RS07845, DK181_RS02835, DK181_RS04000, DK181_RS02560, sstT, DK181_RS05125

Subsystem: Transport, extracellular